One subsystem of Lactobacillus paracasei subsp. paracasei Lpp122 (Tjmoutinho/Lactobacillus), a genome-scale metabolic model of Lacticaseibacillus paracasei subsp. paracasei Lpp122: 23 reactions and 33 genes.
The model file names no subsystems; reactions are grouped by the subsystem or pathway that their identifiers have in BiGG, VMH, KEGG or MetaCyc, so a group may be only a fragment of its pathway.

- ATP + Oxaloacetate => ADP + CO2 + Phosphoenolpyruvate in the cytosol. ATP:oxaloacetate carboxy-lyase (transphosphorylating;phosphoenolpyruvate-forming) (EC 4.1.1.49), encoded by 1256218_._3_._peg_._1320.
- Oxaloacetate + ITP <=> CO2 + Phosphoenolpyruvate + IDP in the cytosol. ITP:oxaloacetate carboxy-lyase (adding ITP; phosphoenolpyruvate-forming) (EC 4.1.1.32), encoded by 1256218_._3_._peg_._70.
- ATP + Pyruvate <=> ADP + Phosphoenolpyruvate + H+ in the cytosol. ATP:pyruvate 2-O-phosphotransferase (EC 2.7.1.40), encoded by 1256218_._3_._peg_._323.
- 2-Phospho-D-glycerate <=> H2O + Phosphoenolpyruvate in the cytosol. 2-phospho-D-glycerate hydro-lyase (phosphoenolpyruvate-forming) (EC 4.2.1.11), encoded by 1256218_._3_._peg_._1775 or 1256218_._3_._peg_._2159.
- H2O + Salicin-6P => beta-D-Glucose 6-phosphate + Saligenin in the cytosol. Salicin 6-phosphate glucohydrolase (EC 3.2.1.86), encoded by (1256218_._3_._peg_._1046 or 1256218_._3_._peg_._2165 or 1256218_._3_._peg_._221 or 1256218_._3_._peg_._367) or (1256218_._3_._peg_._1046 or 1256218_._3_._peg_._2165 or 1256218_._3_._peg_._221 or 1256218_._3_._peg_._367).
- beta-D-Glucose 6-phosphate <=> D-fructose-6-phosphate in the cytosol. beta-D-Glucose 6-phosphate ketol-isomerase (EC 5.3.1.9), encoded by 1256218_._3_._peg_._2032.
- ATP + beta-D-Glucose <=> ADP + H+ + beta-D-Glucose 6-phosphate in the cytosol. ATP:beta-D-glucose 6-phosphotransferase (EC 2.7.1.1, 2.7.1.2), encoded by 1256218_._3_._peg_._101.
- D-glucose-6-phosphate <=> beta-D-Glucose 6-phosphate in the cytosol. alpha-D-Glucose 6-phosphate ketol-isomerase (EC 5.1.3.15, 5.3.1.9), encoded by 1256218_._3_._peg_._2032.
- NAD + Phosphate + Glyceraldehyde3-phosphate <=> NADH + H+ + 1,3-Bisphospho-D-glycerate in the cytosol. D-Glyceraldehyde-3-phosphate:NAD+ oxidoreductase(phosphorylating) (EC 1.2.1.12, 1.2.1.59), encoded by 1256218_._3_._peg_._1778.
- ATP + 3-Phosphoglycerate <=> ADP + 1,3-Bisphospho-D-glycerate in the cytosol. ATP:3-phospho-D-glycerate 1-phosphotransferase (EC 2.7.2.3), encoded by 1256218_._3_._peg_._1777.
- H+ + 1,3-Bisphospho-D-glycerate <=> DPG in the cytosol. 3-phospho-D-glycerate 1,2-phosphomutase (EC 5.4.2.1, 5.4.2.4), encoded by 1256218_._3_._peg_._1428.
- Oxaloacetate + GTP => CO2 + GDP + Phosphoenolpyruvate in the cytosol. GTP:oxaloacetate carboxy-lyase (adding GTP;phosphoenolpyruvate-forming) (EC 4.1.1.32), encoded by 1256218_._3_._peg_._70.
- NAD + L-Lactate <=> NADH + Pyruvate + H+ in the cytosol. (S)-Lactate:NAD+ oxidoreductase (EC 1.1.1.27), encoded by (1256218_._3_._peg_._430 or 1256218_._3_._peg_._488 or 1256218_._3_._peg_._502 or 1256218_._3_._peg_._692) or (1256218_._3_._peg_._430 or 1256218_._3_._peg_._488 or 1256218_._3_._peg_._502 or 1256218_._3_._peg_._692).
- Pyruvate + TPP + H+ => CO2 + 2-Hydroxyethyl-ThPP in the cytosol. pyruvate:thiamin diphosphate acetaldehydetransferase (decarboxylating) (EC 1.2.4.1, 2.2.1.6, 4.1.1.1), encoded by 1256218_._3_._peg_._1220 or (1256218_._3_._peg_._505 and 1256218_._3_._peg_._506).
- Lipoamide + 2-Hydroxyethyl-ThPP <=> TPP + S-Acetyldihydrolipoamide in the cytosol. 2-(alpha-Hydroxyethyl)thiamine diphosphate:lipoamide (EC 1.2.4.1), encoded by 1256218_._3_._peg_._505 and 1256218_._3_._peg_._506.
- Acetyl-CoA + Dihydrolipoamide <=> CoA + S-Acetyldihydrolipoamide in the cytosol. acetyl-CoA:enzyme N6-(dihydrolipoyl)lysine S-acetyltransferase (EC 2.3.1.12), encoded by 1256218_._3_._peg_._504.
- Glyceraldehyde3-phosphate <=> Glycerone-phosphate in the cytosol. D-glyceraldehyde-3-phosphate aldose-ketose-isomerase (EC 5.3.1.1), encoded by 1256218_._3_._peg_._1776.
- 2 H+ + 2 Glucose-1-phosphate <=> D-Glucose + alpha-D-glucose-1,6-biphosphate in the cytosol. D-Glucose-1-phosphate:D-glucose-1-phosphate 6-phosphotransferase (EC 2.7.1.41), encoded by 1256218_._3_._peg_._2287 or 1256218_._3_._peg_._2288.
- D-Glucose <=> beta-D-Glucose in the cytosol. D-glucose 1-epimerase (EC 5.1.3.3), encoded by 1256218_._3_._peg_._1293 or 1256218_._3_._peg_._734.
- H2O + Arbutin-6P => Quinol + beta-D-Glucose 6-phosphate in the cytosol. Arbutin 6-phosphate glucohydrolase (EC 3.2.1.86), encoded by (1256218_._3_._peg_._1046 or 1256218_._3_._peg_._2165 or 1256218_._3_._peg_._221 or 1256218_._3_._peg_._367) or (1256218_._3_._peg_._1046 or 1256218_._3_._peg_._2165 or 1256218_._3_._peg_._221 or 1256218_._3_._peg_._367).
- 2-Phospho-D-glycerate <=> 3-Phosphoglycerate in the cytosol. 2-Phospho-D-glycerate 2,3-phosphomutase (EC 5.4.2.1, 5.4.2.11, 5.4.2.12), encoded by 1256218_._3_._peg_._1396 or 1256218_._3_._peg_._1702.
- NAD + Ethanol <=> NADH + H+ + Acetaldehyde in the cytosol. Ethanol:NAD+ oxidoreductase (EC 1.1.1.1, 1.1.1.71), encoded by (1256218_._3_._peg_._1909 or 1256218_._3_._peg_._939) or (1256218_._3_._peg_._1909 or 1256218_._3_._peg_._939).
- Glucose-1-phosphate <=> D-glucose-6-phosphate in the cytosol. alpha-D-Glucose 1-phosphate 1,6-phosphomutase (EC 5.4.2.2, 5.4.2.5), encoded by 1256218_._3_._peg_._1372 or 1256218_._3_._peg_._1524.

Subsystem: Glycolysis / Gluconeogenesis